SRR9219824.asm1 (Gibbons-Lab/2021_microbiome_course_data): Anaplerotic Reactions
Organism: an organism or community that the file does not name
3 reactions and 4 genes.
The model file names no subsystems; reactions are grouped by the subsystem or pathway that their identifiers have in BiGG, VMH, KEGG or MetaCyc, so a group may be only a fragment of its pathway.

1. Inorganic diphosphatase (PPA), EC 3.6.1.1
   H2O + Diphosphate => H+ + 2 Phosphate  (cytosol)
   Genes: k141_20_207 or k141_27_7 or k141_32_66
   Rhea 24576, 24577; KEGG R00004; MetaNetX MNXR100808

2. Inorganic triphosphatase (PPA2), EC 3.6.1.25
   H2O + Inorganic triphosphate => H+ + Phosphate + Diphosphate  (cytosol)
   Genes: k141_20_207
   Rhea 14157, 14158; KEGG R00138; MetaNetX MNXR103069

3. Phosphoenolpyruvate carboxylase (PPC), EC 4.1.1.31
   CO2 + H2O + Phosphoenolpyruvate => H+ + Oxaloacetate + Phosphate  (cytosol)
   Genes: k141_41_39
   Rhea 23072, 23073; KEGG R00345; MetaNetX MNXR103096